One subsystem of Path2Models BMID000000142837, a genome-scale metabolic model of Chlamydia trachomatis L2b/Ams4: 10 reactions and 10 genes.
The model assigns no subsystems; reactions are grouped by the KEGG pathway of their KEGG reaction, so a group may be only a fragment of its pathway. Arrows are two-way because the pipeline did not curate directions.

- H(+) + ATP + flavin mononucleotide <=> diphosphate(3-) + FAD in the intracellular. ATP:FMN adenylyltransferase (EC 2.7.7.2), encoded by L2BAMS4_00094 or MetaCyc_GJU4_97_MONOMER.
- 3 H2O + GTP <=> 2 H(+) + diphosphate(3-) + formate + 2,5-diamino-4-hydroxy-6-(5-phosphonatoribosylamino)pyrimidine(3-) in the intracellular. GTP 7,8-8,9-dihydrolase (diphosphate-forming) (EC 3.5.4.25), encoded by L2BAMS4_00771 or MetaCyc_GJU4_772_MONOMER.
- H(+) + H2O + 2,5-diamino-4-hydroxy-6-(5-phosphonatoribosylamino)pyrimidine(3-) <=> NH4(+) + 5-amino-6-(5-phospho-D-ribosylamino)uracil in the intracellular. 2,5-Diamino-6-hydroxy-4-(5-phosphoribosylamino)-pyrimidine 2-aminohydrolase (EC 3.5.4.26), encoded by L2BAMS4_00770 or MetaCyc_GJU4_771_MONOMER.
- H(+) + 5-amino-6-(5-phospho-D-ribosylamino)uracil + NADPH <=> 5-amino-6-(5-phospho-D-ribitylamino)uracil + NADP(+) in the intracellular. 5-amino-6-(5-phosphoribitylamino)uracil:NADP+ 1'-oxidoreductase (EC 1.1.1.193), encoded by L2BAMS4_00770 or MetaCyc_GJU4_771_MONOMER.
- 5-amino-6-(D-ribitylamino)uracil + phosphate <=> 5-amino-6-(5-phospho-D-ribitylamino)uracil + H2O in the intracellular. R07280 (EC 3.1.3.-), no gene assigned.
- H(+) + 1-deoxy-L-glycero-tetrulose 4-phosphate + formate <=> D-ribulose 5-phosphate(2-) in the intracellular. D-ribulose 5-phosphate formate-lyase (L-3,4-dihydroxybutan-2-one 4-phosphate-forming) (EC 4.1.99.12), encoded by L2BAMS4_00771 or MetaCyc_GJU4_772_MONOMER.
- H(+) + flavin mononucleotide + ADP <=> riboflavin + ATP in the intracellular. ATP:riboflavin 5'-phosphotransferase (EC 2.7.1.26), encoded by L2BAMS4_00094 or MetaCyc_GJU4_97_MONOMER.
- H(+) + riboflavin + 5-amino-6-(D-ribitylamino)uracil <=> H(+) + 2 6,7-dimethyl-8-(1-D-ribityl)lumazine in the intracellular. 6,7-Dimethyl-8-(1-D-ribityl)lumazine:6,7-dimethyl-8-(1-D-ribityl)lumazine 2,3-butanediyltransferase (EC 2.5.1.9), encoded by L2BAMS4_00420 or MetaCyc_GJU4_427_MONOMER.
- H(+) + 6,7-dimethyl-8-(1-D-ribityl)lumazine + 2 H2O + phosphate <=> H(+) + 1-deoxy-L-glycero-tetrulose 4-phosphate + 5-amino-6-(D-ribitylamino)uracil in the intracellular. 5-amino-6-(D-ribitylamino)uracil butanedionetransferase (EC 2.5.1.78, 2.5.1.9), encoded by L2BAMS4_00772 or MetaCyc_GJU4_773_MONOMER.
- H(+) + CDP + flavin mononucleotide <=> riboflavin + CTP(3-) in the intracellular. CTP:riboflavin 5'-phosphotransferase (EC 2.7.1.161), encoded by L2BAMS4_00094.

Genes: L2BAMS4_00771, MetaCyc_GJU4_772_MONOMER, L2BAMS4_00094, MetaCyc_GJU4_97_MONOMER, L2BAMS4_00770, MetaCyc_GJU4_771_MONOMER, L2BAMS4_00772, MetaCyc_GJU4_773_MONOMER, L2BAMS4_00420, MetaCyc_GJU4_427_MONOMER

Subsystem: Riboflavin metabolism